One subsystem of Gut microbiome atlas model msp_0132, a genome-scale metabolic model of Coprobacillus cateniformis (metagenomic species pangenome msp_0132): 12 reactions.
The model file names no subsystems; reactions are grouped by the subsystem or pathway that their identifiers have in BiGG, VMH, KEGG or MetaCyc, so a group may be only a fragment of its pathway.

reaction | equation | compartment | EC | gene rule | PMID
UDPglucuronate beta-D-glucuronosyltransferase(acceptor-unspecific) | UDPglucuronate + Estrone <=> UDP + Estrone glucuronide | cytosol | 2.4.1.17 | - | -
UDPglucuronate beta-D-glucuronosyltransferase(acceptor-unspecific) | UDPglucuronate + Androsterone <=> UDP + Androsterone glucuronide | cytosol | 2.4.1.17 | - | -
UDPglucuronate beta-D-glucuronosyltransferase(acceptor-unspecific) | UDPglucuronate + Testosterone <=> UDP + Testosterone glucuronide | cytosol | 2.4.1.17 | - | -
UDPglucuronate beta-D-glucuronosyltransferase(acceptor-unspecific) | UDPglucuronate + Estradiol <=> UDP + Estradiol-17beta 3-glucuronide | cytosol | 2.4.1.17 | - | -
UDPglucuronate beta-D-glucuronosyltransferase(acceptor-unspecific) | UDPglucuronate + Etiocholan-3alpha-ol-17-one <=> UDP + Etiocholan-3alpha-ol-17-one 3-glucuronide | cytosol | 2.4.1.17 | - | -
UDPglucuronate beta-D-glucuronosyltransferase(acceptor-unspecific) | UDPglucuronate + 2-Methoxyestrone <=> UDP + 2-Methoxyestrone 3-glucuronide | cytosol | 2.4.1.17 | - | -
UDPglucuronate beta-D-glucuronosyltransferase(acceptor-unspecific) | UDPglucuronate + 2-Methoxyestradiol-17beta <=> UDP + 2-Methoxy-estradiol-17beta 3-glucuronide | cytosol | 2.4.1.17 | - | -
UDPglucuronate beta-D-glucuronosyltransferase(acceptor-unspecific) | UDPglucuronate + Estriol <=> UDP + 16-Glucuronide-estriol | cytosol | 2.4.1.17 | - | -
Cortolone:NAD+ oxidoreductase | NADH + H+ + Urocortisone => NAD + Cortolone | cytosol | 1.1.1.53 | - | -
Cortol:NAD+ oxidoreductase | NADH + H+ + Urocortisol => NAD + Cortol | cytosol | 1.1.1.53 | - | -
3alpha,20alpha,21-Trihydroxy-5beta-pregnane-11-one:NAD+ | NADH + H+ + 5beta-Pregnane-3alpha,21-diol-11,20-dione => NAD + 3alpha,20alpha,21-Trihydroxy-5beta-pregnane-11-one | cytosol | 1.1.1.53 | - | -
Pregnanediol:NAD+ oxidoreductase | NADH + H+ + 3alpha-Hydroxy-5beta-pregnane-20-one => NAD + Diol | cytosol | 1.1.1.53 | - | -

Subsystem: Steroid hormone biosynthesis